One subsystem of 76857.9 (emmamglass/PATHGENN), a genome-scale metabolic model of Fusobacterium polymorphum: 4 reactions and 5 genes.
The model file names no subsystems; reactions are grouped by the subsystem or pathway that their identifiers have in BiGG, VMH, KEGG or MetaCyc, so a group may be only a fragment of its pathway.
Identifiers like psl:Psta_4204 are KEGG genes, often of other species, which seem to stand in for this genome's matching genes.

reaction | equation | compartment | EC | gene rule | PMID
L-Gulono-1,4-lactone lactonohydrolase | L-Gulonolactone + H2O <-> Gulonate + H+ | cytosol | 3.1.1.17, 3.1.1.25 | psl:Psta_4204 | -
D-Glucuronolactone:NAD+ oxidoreductase | Glucurone + 2 H2O + NAD <-> D-Glucarate + NADH + 3 H+ | cytosol | 1.2.1.3 | fhw:RN87_05310 | -
rxn07486 | L-Ascorbate + Protein N-pros-phosphohistidine <-> L-Ascorbate 6-phosphate + Protein histidine | cytosol | 2.7.1.69 | eav:EH197_03245 | -
L-ascorbate 6-phosphate lactonase | L-Ascorbate 6-phosphate + H2O <-> 3-keto-L-gulonate-6-phosphate | cytosol | 3.1.1.- | efa:EF1125 or leo:AMK43_10790 | -

Subsystem: Ascorbate and aldarate metabolism